Lysine biosynthesis in Veillonella parvula
Subsystem of 29466.0 (lanl/friendlyNets), a genome-scale metabolic model of Veillonella parvula. It holds 14 reactions and 7 genes.
The model file names no subsystems; reactions are grouped by the subsystem or pathway that their identifiers have in BiGG, VMH, KEGG or MetaCyc, so a group may be only a fragment of its pathway.

reaction | equation | compartment | EC | gene rule | PMID
rxn40037_c0: L-aspartate-4-semialdehyde hydro-lyase [adding pyruvate and cyclizing; (2S,4S)-4-hydroxy-2,3,4,5-tetrahydrodipicolinate-forming] | Pyruvate + L-Aspartate4-semialdehyde <-> (2S,4S)-4-Hydroxy-2,3,4,5-tetrahydrodipicolinate + H2O + H+ | cytosol | 4.3.3.7 | WP_077708420.1 | -
rxn39452_c0: 2,3,4,5-tetrahydrodipicolinate:NADP+ 4-oxidoreductase | H2O + NADP + tetrahydrodipicolinate <-> NADPH + H+ + (2S,4S)-4-Hydroxy-2,3,4,5-tetrahydrodipicolinate | cytosol | - | WP_077708418.1 | -
rxn39451_c0: 2,3,4,5-tetrahydrodipicolinate:NAD+ 4-oxidoreductase | H2O + NAD + tetrahydrodipicolinate <-> NADH + H+ + (2S,4S)-4-Hydroxy-2,3,4,5-tetrahydrodipicolinate | cytosol | 1.17.1.8 | WP_077708418.1 | -
rxn01974_c0: LL-2,6-Diaminoheptanedioate 2-epimerase | LL-2,6-Diaminopimelate <-> meso-2,6-Diaminopimelate | cytosol | 5.1.1.7 | WP_077707649.1 | -
rxn01991_c0: meso-2,6-diaminoheptanedioate:NADP+ oxidoreductase (deaminating) | H2O + NADP + meso-2,6-Diaminopimelate <-> L-2-Amino-6-oxopimelate + NADPH + NH3 + H+ | cytosol | 1.4.1.16 | WP_077708089.1 | -
rxn03012_c0: rxn03012 | L-2-Amino-6-oxopimelate -> H2O + H+ + tetrahydrodipicolinate | cytosol | 3.5.99.- | - | -
rxn02929_c0: 2,3,4,5-Tetrahydrodipicolinate:NADP+ oxidoreductase | NADP + tetrahydrodipicolinate <-> NADPH + H+ + Dihydrodipicolinate | cytosol | 1.3.1.26 | WP_077708418.1 | -
rxn03030_c0: Acetyl-CoA:L-2,3,4,5-tetrahydrodipicolinate N2-acetyltransferase | H2O + Acetyl-CoA + tetrahydrodipicolinate -> CoA + L-2-Acetamido-6-oxopimelate | cytosol | 2.3.1.89 | - | -
rxn03086_c0: Acetyl-L,L-diaminopimelate aminotransferase | L-2-Acetamido-6-oxopimelate + L-Glutamate -> N-acetyl-LL-2,6-diaminopimelate + 2-Oxoglutarate | cytosol | 2.6.1.- | - | -
rxn07441_c0: LL-2,6-diaminoheptanedioate:2-oxoglutarate aminotransferase | 2-Oxoglutarate + LL-2,6-Diaminopimelate -> tetrahydrodipicolinate + H2O + L-Glutamate + H+ | cytosol | 2.6.1.83 | WP_077708091.1 | -
rxn01972_c0: N6-Acetyl-LL-2,6-diaminoheptanedioate amidohydrolase | H2O + N-acetyl-LL-2,6-diaminopimelate -> Acetate + LL-2,6-Diaminopimelate | cytosol | 3.5.1.47 | - | -
rxn00313_c0: meso-2,6-diaminoheptanedioate carboxy-lyase (L-lysine-forming) | H+ + meso-2,6-Diaminopimelate -> CO2 + L-Lysine | cytosol | 4.1.1.20 | WP_008714049.1 | -
rxn02011_c0: UDP-N-acetylmuramoyl-L-alanyl-D-glutamate:(L)-meso-2,6-diaminoheptanedioate gamma-ligase (ADP-forming) | ATP + meso-2,6-Diaminopimelate + UDP-N-acetylmuramoyl-L-alanyl-D-glutamate -> ADP + Phosphate + H+ + UDP-N-acetylmuramoyl-L-alanyl-D-gamma-glutamyl-meso-2-6-diaminopimelate | cytosol | 6.3.2.13 | - | -
rxn03164_c0: UDP-N-acetylmuramoyl-L-alanyl-D-glutamyl-meso-2,6-diaminoheptanedioate:D-alanyl-D-alanine ligase(ADP-forming) | ATP + Ala-Ala + UDP-N-acetylmuramoyl-L-alanyl-D-gamma-glutamyl-meso-2-6-diaminopimelate -> ADP + Phosphate + H+ + UDP-N-acetylmuramoyl-L-alanyl-D-glutamyl-6-carboxy-L-lysyl-D-alanyl- D-alanine | cytosol | 6.3.2.10, 6.3.2.15 | WP_077708512.1 | -